One subsystem of 698957.3 (emmamglass/Gardnerella_Pangenome), a genome-scale metabolic model of Gardnerella vaginalis 1500E: 3 reactions and 4 genes.
The model file names no subsystems; reactions are grouped by the subsystem or pathway that their identifiers have in BiGG, VMH, KEGG or MetaCyc, so a group may be only a fragment of its pathway.
The model names genes by KEGG entries, such as gva:HMPREF0424_0867. These are probably homologs, not this organism's own genes.

1. Complex_II, EC 1.3.5.1
   Succinate + Q <-> Fumarate + QH2  (cytosol)
   Genes: gva:HMPREF0424_0867 or gva:HMPREF0424_0636

2. Fumarate Hydratase, EC 4.2.1.2
   L-Malate <-> H2O + Fumarate  (cytosol)
   Genes: ccv:CCV52592_0433

3. Malate Dehydrogenase (Nad), EC 1.1.1.299, 1.1.1.37
   L-Malate + NAD <-> Oxaloacetate + NADH + H+  (cytosol)
   Genes: gva:HMPREF0424_0584

Genes: gva:HMPREF0424_0867, gva:HMPREF0424_0636, gva:HMPREF0424_0584, ccv:CCV52592_0433

Subsystem: Citrate cycle (TCA cycle)